A KEGG organism pathway
Organism: Lacticaseibacillus rhamnosus ATCC 8530 (Prokaryotes > Bacteria > Bacilli > Lacticaseibacillus)
Genes are placed on KEGG's reference pathway by orthology. The organism may not use every step.

Interactions and regulation (reference wiring, genes placed by orthology):
* Key: -> activation, -| inhibition, => induced expression, =| repressed expression, --- binding, -+- dissociation, ..> indirect effect, -/- lost interaction, ... state change.
* Orthophosphate is linked to the complex of pstB + pstA + pstC + pstS (relation type not given)
* L-Glutamine is linked to the complex of LRHK_2964 [glnQ] + LRHK_2965 [glnH]/LRHK_2966 [glnH] (relation type not given)
* Alkanesulfonate is linked to the complex of ssuB + LRHK_2451 [ssuC] + LRHK_2447 [ssuA] (relation type not given)
* L-Aspartate/L-Glutamate/L-Glutamine is linked to the complex of LRHK_2005 [peb1A] + LRHK_2003 [peb1B]/LRHK_2004 [peb1B] + LRHK_2006 [peb1C] (relation type not given)
* Lipo-oligosaccharide is linked to the complex of LRHK_2730 [nodI] + LRHK_2729 [nodJ] (relation type not given)
* Spermidine/Putrescine is linked to the complex of LRHK_1007 [potA] + LRHK_1008 [potB] + LRHK_1009 [potC] + LRHK_1010 [potD] (relation type not given)
* L-Cystine is linked to LRHK_573 [tcyB] (relation type not given)
* Bacitracin is linked to the complex of LRHK_1772 [bceA] + LRHK_1771 [bceB] (relation type not given)
* L-Arginine/L-Lysine/L-Histidine is linked to the complex of LRHK_1348 [artQ]/LRHK_2922 [artQ] + LRHK_1349 [artR] (relation type not given)
* Maltose/Maltodextrin is linked to LRHK_993 [msmX] (relation type not given)
* Betaine/Choline/L-Proline is linked to the complex of proV + busAB + opuAC (relation type not given)
* Betaine/Choline/L-Proline is linked to the complex of proV/LRHK_2722 [opuA] + LRHK_72 [opuBD]/LRHK_74 [opuBD] + opuCC/LRHK_2723 [opuC] (relation type not given)
* Galactose oligosaccharide/Cyclomaltodextrin/Maltodextrin is linked to LRHK_993 [msmX] (relation type not given)
* L-Lysine is linked to the complex of LRHK_2952 [lysY] + LRHK_2951 [lysX1] (relation type not given)
* L-Valine/L-Leucine/L-Isoleucine is linked to the complex of LRHK_311 [livF] + LRHK_310 [livG] + LRHK_309 [livM] + LRHK_308 [livH] + LRHK_307 [livK] (relation type not given)
* Bacitracin is linked to the complex of LRHK_1427 [braD] + LRHK_1426 [braE] (relation type not given)
* Melibiose/Raffinose/Isomaltotriose is linked to LRHK_993 [msmX] (relation type not given)
* Mannitol/D-Sorbitol is linked to LRHK_993 [msmX] (relation type not given)
* D-Methionine is linked to the complex of LRHK_1190 [metN] + LRHK_1191 [metI] + LRHK_1187 [metQ] group (LRHK_1187 [metQ], LRHK_1189 [metQ], LRHK_3014 [metQ], LRHK_508 [metQ]) (relation type not given)
* Sucrose/Maltose/alpha,alpha-Trehalose is linked to LRHK_993 [msmX] (relation type not given)
* Oligopeptide is linked to the complex of LRHK_1931 [oppF]/LRHK_2058 [oppF] + LRHK_1932 [oppD]/LRHK_2059 [oppD] + LRHK_1934 [oppC]/LRHK_2060 [oppC] + LRHK_1935 [oppB]/LRHK_2061 [oppB] + LRHK_1217 [oppA] group (LRHK_1217 [oppA], LRHK_1936 [oppA], LRHK_204 [oppA], LRHK_2063 [oppA], LRHK_2597 [oppA], LRHK_2906 [oppA], LRHK_354 [oppA]) (relation type not given)
* Cellobiose is linked to LRHK_993 [msmX] (relation type not given)
* alpha-1,5-L-Arabinobiose/alpha-1,5-L-Arabinotriose/alpha-1,5-L-Arabinotetraose is linked to LRHK_993 [msmX] (relation type not given)
* Chitobiose is linked to LRHK_993 [msmX] (relation type not given)
* Manganese is linked to the complex of LRHK_2432 [mntA] + LRHK_2431 [mntB] + fimA (relation type not given)
* D-Glucose/D-Mannose is linked to LRHK_993 [msmX] (relation type not given)
* AI-2/D-Ribose/D-Xylose is linked to the complex of ccmA + LRHK_377 [rbsC] + rbsB (relation type not given)
* Biotin is linked to bioY (relation type not given)
* Biotin is linked to the complex of ecfT/LRHK_365 [ecfT]/LRHK_432 [ecfT] + ecfA1 + bioY + ecfA2 (relation type not given)
* sn-Glycerol 3-phosphate is linked to the complex of malK + LRHK_2873 [ugpE] + LRHK_2874 [ugpA] + ugpB (relation type not given)

Genes:
* LRHK_310: ABC transporter family protein [K01995]
* LRHK_311: ABC transporter family protein [K01996]
* LRHK_308: branched-chain amino acid transport system / permease component family protein [K01997]
* LRHK_309: branched-chain amino acid transport system / permease component family protein [K01998]
* LRHK_307: receptor ligand binding region family protein [K01999]
* proV (LRHK_2156): glycine betaine/L-proline transport ATP binding subunit [K02000; EC 7.6.2.9]
* busAB (LRHK_2155): betaine ABC transporter permease and substrate binding protein [K02001]
* opuAC (LRHK_2154): glycine betaine-binding protein [K02002]
* pstB (LRHK_938): phosphate ABC transporter, ATP-binding protein [K02036; EC 7.3.2.1]
* pstB (LRHK_939): phosphate ABC transporter, ATP-binding protein [K02036; EC 7.3.2.1]
* pstC (LRHK_936): phosphate ABC transporter, permease protein PstC [K02037]
* pstA (LRHK_937): phosphate ABC transporter, permease protein PstA [K02038]
* pstS (LRHK_1285): phosphate binding family protein [K02040]
* pstS (LRHK_935): phosphate binding family protein [K02040]
* LRHK_1190: ABC transporter family protein [K02071]
* LRHK_1191: binding--dependent transport system inner membrane component family protein [K02072]
* LRHK_1187: NLPA lipofamily protein [K02073]
* LRHK_1189: NLPA lipofamily protein [K02073]
* LRHK_3014: NLPA lipofamily protein [K02073]
* LRHK_508: NLPA lipofamily protein [K02073]
* bioY (LRHK_2215): biotin transporter BioY [K03523]
* ugpB (LRHK_2872): ABC transporter, glycerol-3-phosphate-binding protein [K05813]
* LRHK_2874: binding--dependent transport system inner membrane component family protein [K05814]
* LRHK_2873: binding--dependent transport system inner membrane component family protein [K05815]
* malK (LRHK_2875): maltose/maltodextrin import ATP-binding protein MalK [K05816; EC 7.6.2.10]
* LRHK_2723: substrate binding domain of ABC-type glycine betaine transport system family protein [K05845]
* opuCC (LRHK_73): glycine betaine/carnitine/choline-binding protein [K05845]
* LRHK_72: binding--dependent transport system inner membrane component family protein [K05846]
* LRHK_74: binding--dependent transport system inner membrane component family protein [K05846]
* LRHK_2722: ABC transporter family protein [K05847; EC 7.6.2.9]
* proV (LRHK_75): glycine betaine/L-proline transport ATP binding subunit [K05847; EC 7.6.2.9]
* rbsD (LRHK_375): D-ribose pyranase [K06726; EC 5.4.99.62]
* LRHK_2729: ABC-2 type transporter family protein [K09694]
* LRHK_2730: ABC transporter family protein [K09695]
* ftsX (LRHK_930): cell division protein ftsX [K09811]
* ftsE (LRHK_929): cell division ATP-binding protein FtsE [K09812]
* LRHK_573: amino ABC transporter, permease, 3-TM region, His/Glu/Gln/Arg/opine family domain protein [K10009]
* LRHK_2965: amino ABC transporter, permease, 3-TM region, His/Glu/Gln/Arg/opine family domain protein [K10036]
* LRHK_2966: amino ABC transporter, permease, 3-TM region, His/Glu/Gln/Arg/opine family domain protein [K10036]
* LRHK_2964: ABC transporter family protein [K10038; EC 7.4.2.1]
* LRHK_2005: bacterial extracellular solute-binding s, 3 family protein [K10039]
* LRHK_2003: amino ABC transporter, permease, 3-TM region, His/Glu/Gln/Arg/opine family domain protein [K10040]
* LRHK_2004: amino ABC transporter, permease, 3-TM region, His/Glu/Gln/Arg/opine family domain protein [K10040]
* LRHK_2006: ABC transporter family protein [K10041; EC 7.4.2.1]
* LRHK_993: ABC transporter family protein [K10112; EC 7.5.2.-]
* rbsB (LRHK_378): periplasmic sugar-binding protein [K10439]
* LRHK_377: branched-chain amino acid transport system / permease component family protein [K10440]
* ccmA (LRHK_376): heme ABC exporter, ATP-binding protein CcmA [K10441; EC 7.5.2.7]
* LRHK_1931: ABC transporter family protein [K10823]
* LRHK_2058: ABC transporter family protein [K10823]
* LRHK_619: ABC transporter family protein [K11050]
* LRHK_618: ABC-2 type transporter family protein [K11051]
* LRHK_1010: bacterial extracellular solute-binding family protein [K11069]
* LRHK_1009: binding--dependent transport system inner membrane component family protein [K11070]
* LRHK_1008: binding--dependent transport system inner membrane component family protein [K11071]
* LRHK_1007: polyamine ABC transporter, ATP-binding family protein [K11072; EC 7.6.2.11]
* LRHK_1772: ABC transporter family protein [K11631]
* LRHK_1771: ftsX-like permease family protein [K11632]
* LRHK_2447: ABC transporter, substrate-binding, aliphatic sulfonates family protein [K15553]
* LRHK_2451: binding--dependent transport system inner membrane component family protein [K15554]
* ssuB (LRHK_2450): aliphatic sulfonates import ATP-binding protein SsuB [K15555; EC 7.6.2.14]
* LRHK_1217: bacterial extracellular solute-binding s, 5 Middle family protein [K15580]
* LRHK_1936: bacterial extracellular solute-binding s, 5 Middle family protein [K15580]
* LRHK_204: bacterial extracellular solute-binding s, 5 Middle family protein [K15580]
* LRHK_2063: bacterial extracellular solute-binding s, 5 Middle family protein [K15580]
* LRHK_2597: bacterial extracellular solute-binding protein, family 5 [K15580]
* LRHK_2906: bacterial extracellular solute-binding s, 5 Middle family protein [K15580]
* LRHK_354: peptide ABC transporter, peptide-binding protein [K15580]
* LRHK_1935: binding--dependent transport system inner membrane component family protein [K15581]
* LRHK_2061: binding--dependent transport system inner membrane component family protein [K15581]
* LRHK_1934: binding--dependent transport system inner membrane component family protein [K15582]
* LRHK_2060: binding--dependent transport system inner membrane component family protein [K15582]
* LRHK_1932: oligopeptide/dipeptide ABC transporter, ATP-binding, C-terminal domain protein [K15583]
* LRHK_2059: oligopeptide/dipeptide ABC transporter, ATP-binding, C-terminal domain protein [K15583]
* cydC (LRHK_2197): thiol reductant ABC exporter, CydC subunit [K16012]
* cydD (LRHK_2198): thiol reductant ABC exporter, CydD subunit [K16013]
* ecfT (LRHK_2468): energy-coupling factor transporter transmembrane protein EcfT [K16785]
* LRHK_365: putative membrane protein [K16785]
* LRHK_432: cobalt transport family protein [K16785]
* ecfA1 (LRHK_2470): energy-coupling factor transporter ATP-binding protein EcfA1 [K16786; EC 7.-.-.-]
* ecfA2 (LRHK_2469): energy-coupling factor transporter ATP-binding protein EcfA2 [K16787; EC 7.-.-.-]
* LRHK_2241: putative membrane protein [K16919]
* LRHK_2242: ABC transporter family protein [K16921]
* LRHK_2951: amino ABC transporter, permease, 3-TM region, His/Glu/Gln/Arg/opine family domain protein [K17073]
* LRHK_2952: ABC transporter family protein [K17076]
* LRHK_1348: amino ABC transporter, permease, 3-TM region, His/Glu/Gln/Arg/opine family domain protein [K17077]
* LRHK_2922: amino ABC transporter, permease, 3-TM region, His/Glu/Gln/Arg/opine family domain protein [K17077]
* LRHK_1155: ABC transporter transmembrane region family protein [K18887]
* LRHK_1156: ABC transporter transmembrane region family protein [K18888]
* LRHK_1508: ABC transporter transmembrane region family protein [K18889]
* LRHK_1606: ABC transporter transmembrane region family protein [K18889]
* LRHK_1509: ABC transporter transmembrane region family protein [K18890]
* LRHK_1605: ABC transporter transmembrane region family protein [K18890]
* LRHK_595: ABC transporter transmembrane region family protein [K18891]
* LRHK_596: ABC transporter transmembrane region family protein [K18892]
* LRHK_1427: ABC transporter family protein [K19083]
* LRHK_1426: ftsX-like permease family protein [K19084]
* LRHK_608: ABC transporter family protein [K19350]
* LRHK_2432: ABC transporter family protein [K19973; EC 7.2.2.5]
* fimA (LRHK_2430): manganese ABC transporter substrate-binding lipoprotein [K19975]
* LRHK_2431: fecCD transport family protein [K19976]
* LRHK_2393: putative ABC transporter, ATP-binding protein ComA [K20344]
* LRHK_1349: ABC transporter family protein [K23060; EC 7.4.2.1]

This pathway is ABC transporters - Lacticaseibacillus rhamnosus ATCC 8530.
KEGG pathway lra02010
Class: Environmental Information Processing > Membrane transport
